Phosphatidylethanolamine Biosynthesis PE(24:0/18:3(6Z,9Z,12Z)) (SMP0150895, PW152564)

Organism: Bos taurus
Category: Metabolite Pathway / Metabolic
Propagated by homology from SMP0015847

Reactions among these elements
1. Ethanolamine + Adenosine triphosphate => O-Phosphoethanolamine + Adenosine diphosphate + Hydrogen Ion; enzyme: Choline/ethanolamine kinase
2. Cytidine triphosphate + O-Phosphoethanolamine => Pyrophosphate + CDP-ethanolamine; enzyme: Ethanolamine-phosphate cytidylyltransferase (PCYT2)
3. CDP-ethanolamine + DG(24:0/18:3(6Z,9Z,12Z)/0:0) => Cytidine monophosphate + PE(24:0/18:3(6Z,9Z,12Z)); enzyme: Choline/ethanolaminephosphotransferase
4. PC(24:0/18:3(6Z,9Z,12Z)) + L-Serine => Choline + PS(24:0/18:3(6Z,9Z,12Z)); enzyme: Phosphatidylserine synthase
5. PS(24:0/18:3(6Z,9Z,12Z)) => PE(24:0/18:3(6Z,9Z,12Z)) + Carbon dioxide; enzyme: Phosphatidylserine decarboxylase

Proteins
Ethanolamine-phosphate cytidylyltransferase (PCYT2, Q5EA75)

Metabolites
Adenosine diphosphate; Adenosine triphosphate; Carbon dioxide; CDP-ethanolamine; Choline; Cytidine monophosphate; Cytidine triphosphate; DG(24:0/18:3(6Z,9Z,12Z)/0:0); Ethanolamine; Hydrogen Ion; L-Serine; O-Phosphoethanolamine; PC(24:0/18:3(6Z,9Z,12Z)); PE(24:0/18:3(6Z,9Z,12Z)); Phosphatidylcholine; PS(24:0/18:3(6Z,9Z,12Z)); Pyrophosphate

Summary
Phosphatidylethanolamines (PE) are a class of phospholipids that incorporate a phosphoric acid headgroup into a diacylglycerol backbone. They are the second most abundant phospholipid in eukaryotic cell membranes, and contrary to phosphatidylcholine, it is concentrated with phosphatidylserine in the cell membrane's inner leaflet. In Homo sapiens, there exist two phosphatidylethanolamine biosynthesis pathways. In the visualization, all enzymes that are dark green in colour are membrane-localized. The first pathway synthesizes phosphatidylethanolamine from ethanolamine via the Kennedy pathway. First, the cytosol-localized enzyme choline/ethanolamine kinase catalyzes the conversion of choline into phosphocholine. Second, choline-phosphate cytidylyltransferase, localized to the endoplasmic reticulum membrane, catalyzes the conversion of phosphocholine to CDP-choline. Last, choline/ethanolaminephosphotransferase catalyzes phosphatidylcholine biosynthesis from CDP-choline. It requires either magnesium or manganese ions as cofactors. Phosphatidylethanolamine is also synthesized from phosphatidylserine at the mitochondrial inner membrane by phosphatidylserine decarboxylase. Phosphatidylserine, itself, is synthesized using a base-exchange reaction with phosphatidylcholine. This reaction is catalyzed by phosphatidylserine synthase which is located in the endoplasmic reticulum membrane.

References
PMID 19393038, PMID 16305752, PMID 6859873